Tyrosine metabolism in Jonquetella anthropi E3 33 E1
Subsystem of AGORA2 Jonquetella anthropi E3 33 E1, a genome-scale metabolic model of Jonquetella anthropi E3 33 E1, version 2.01. It holds 3 reactions and 5 genes.
Reactions are grouped by the subsystem they have in other AGORA2 strains.

- 4-hydroxyphenylacetate + ATP + CoA ⇌ AMP + 4-Hydroxyphenylacetyl-CoA + Diphosphate in the cytoplasm. phenylacetate-CoA ligase (hydroxyphenylacetate) (EC 6.2.1.-), no gene assigned.
- 3-(4-hydroxyphenyl)pyruvate + CoA + Oxidized ferredoxin + H+ ⇌ CO2 + Reduced ferredoxin + 4-Hydroxyphenylacetyl-CoA in the cytoplasm. indolepyruvate ferredoxin oxidoreductase (hydroxyphenylpyvurate) (EC 1.2.7.8), no gene assigned.
- 2-Oxoglutarate + L-tyrosine ⇌ 3-(4-hydroxyphenyl)pyruvate + L-glutamate in the cytoplasm. Tyrosine Transaminase (EC 2.6.1.1, 2.6.1.5, 2.6.1.57, 2.6.1.9), encoded by GCWU000246_RS00155 or GCWU000246_RS06085 or GCWU000246_RS06550 or GCWU000246_RS01070 or GCWU000246_RS02410.